AGORA 1.03 Kallipyga massiliensis ph2: Pyrimidine synthesis
Organism: Kallipyga massiliensis ph2
14 reactions and 17 genes.

reaction | equation | compartment | EC | gene rule | PMID
Carbamoyl-Phosphate Synthase (Glutamine-Hydrolysing) | 2 ATP + L-glutamine + Water + Bicarbonate => 2 ADP + Carbamoyl phosphate + L-glutamate(1-) + 2 proton + hydrogenphosphate | cytosol | 6.3.5.5 | g.206992.CDS.1291 | -
aspartate carbamoyltransferase | L-aspartate(1-) + Carbamoyl phosphate => N-Carbamoyl-L-aspartate + proton + hydrogenphosphate | cytosol | 2.1.3.2 | g.206992.CDS.99 or g.206992.CDS.404 | -
Dihydroorotase | (S)-dihydroorotate + Water <=> N-Carbamoyl-L-aspartate + proton | cytosol | 3.5.2.3 | g.206992.CDS.945 or g.206992.CDS.772 | -
CTP Synthase (Glutamine) | ATP + L-glutamine + Water + UTP => ADP + CTP + L-glutamate(1-) + 2 proton + hydrogenphosphate | cytosol | 6.3.4.2 | g.206992.CDS.1291 | -
dihydoorotic acid dehydrogenase (quinone8) | (S)-dihydroorotate + Ubiquinone-8 => Orotate + Ubiquinol-8 | cytosol | - | g.206992.CDS.782 and g.206992.CDS.97 | -
Orotidine-5-phosphate pyrophosphate phosphoribosyltransferase | Orotate + 5-Phospho-alpha-D-ribose 1-diphosphate => Orotidine 5-phosphate + Diphosphate | cytosol | - | g.206992.CDS.304 or g.206992.CDS.272 | -
Orotidine-5-Phosphate Decarboxylase | proton + Orotidine 5-phosphate => carbon dioxide + UMP | cytosol | 4.1.1.23 | g.206992.CDS.929 | -
dihydroorotic acid (menaquinone-8) | (S)-dihydroorotate + Menaquinone 8 => Menaquinol 8 + Orotate | cytosol | - | g.206992.CDS.97 and g.206992.CDS.782 | -
thymidine kinase GTPThymidine | GTP + Thymidine => dTMP + GDP + proton | cytosol | - | - | -
Uridine Kinase (ATP:Uridine) | ATP + Uridine => ADP + proton + UMP | cytosol | 2.7.1.213, 2.7.1.48 | g.206992.CDS.1317 | -
uridine kinase (GTP:Uridine) | GTP + Uridine => GDP + proton + UMP | cytosol | 2.7.1.48 | g.206992.CDS.1317 | -
Urik3 | ITP(3-) + Uridine => proton + IDP(3-) + UMP | cytosol | 2.7.1.48 | g.206992.CDS.1317 | -
uridine kinase (dTTP:Uridine) | dTTP + Uridine => dTDP + proton + UMP | cytosol | - | - | -
yUMP synthetase | alpha-D-Ribose 5-phosphate + uracil <=> Water + Pseudouridine 5-phosphate | cytosol | - | (g.206992.CDS.1409 and g.206992.CDS.1384) or (g.206992.CDS.1554 and g.206992.CDS.1381 and unknown genes and g.206992.CDS.462 and g.206992.CDS.1347) | -

Genes: g.206992.CDS.99, g.206992.CDS.404, g.206992.CDS.1291, g.206992.CDS.782, g.206992.CDS.97, g.206992.CDS.945, g.206992.CDS.772, g.206992.CDS.929, g.206992.CDS.304, g.206992.CDS.272, g.206992.CDS.1317, g.206992.CDS.1409, g.206992.CDS.1384, g.206992.CDS.1554, g.206992.CDS.1381, g.206992.CDS.462, g.206992.CDS.1347